protein SAMPylation and SAMP-mediated thiolation in an organism or community that the file does not name
Subsystem of Prokaryote_Universal (emmamglass/reconstructor), a genome-scale metabolic model of an organism or community that the file does not name. It holds 4 reactions.
The model file names no subsystems; reactions are grouped by the subsystem or pathway that their identifiers have in BiGG, VMH, KEGG or MetaCyc, so a group may be only a fragment of its pathway.

reaction | equation | compartment | EC | gene rule | PMID
rxn41177_c | H2O + ATP + a tRNA uridine34 + SAMP-C-Terminal-thiol <-> PPi + AMP + 2 H+ + C-terminal glycine residue + a 2-thiouridine in tRNA | cytosol | 2.8.1.13 | - | -
rxn46225_c | ATP + C-terminal glycine residue <-> PPi + H+ + SAMP-C-Terminal-adenylate | cytosol | 2.7.7.100 | - | -
rxn44545_c | -Cys- + SAMP-C-Terminal-adenylate <-> AMP + H+ + S-SAMP-SAP-E1-L-cysteine | cytosol | - | - | -
rxn47606_c | Protein-L-lysine + S-SAMP-SAP-E1-L-cysteine <-> -Cys- + Cullin-N-NEDD8-yl-L-Lysine | cytosol | - | - | -